Metabolic pathways - Pseudoalteromonas sp. Xi13 (part 3 of 4)
KEGG pathway pxsi01100
Organism: Pseudoalteromonas sp. Xi13 (Prokaryotes > Bacteria > other Gammaproteobacteria > Pseudoalteromonas)
Projected from a reference pathway through KEGG orthologs, so not all of it need apply to this organism.
Only part of this genome's gene assignments is listed here.

[Further reactions]
- 2,3-Diketo-5-methylthiopentyl-1-phosphate <=> 1,2-Dihydroxy-5-(methylthio)pent-1-en-3-one. 2,3-Diketo-5-methylthiopentyl-1-phosphate + H2O <=> 1,2-Dihydroxy-5-(methylthio)pent-1-en-3-one + Orthophosphate (R07395, EC 3.1.3.77). Catalysed by enolase-phosphatase E1: mtnC (EJ103_15990).
- Pyruvate <=> (S)-2-Acetolactate. (S)-2-Acetolactate + CO2 <=> 2 Pyruvate (R00226, EC 2.2.1.6). Catalysed by acetolactate synthase I/III small subunit: ilvN (EJ103_16975).
- 2-Oxobutanoate <=> (S)-2-Aceto-2-hydroxybutanoate. Pyruvate + 2-Oxobutanoate <=> (S)-2-Aceto-2-hydroxybutanoate + CO2 (R08648, EC 2.2.1.6). Catalysed by acetolactate synthase I/III small subunit: ilvN.
- alpha-D-Glucose <=> alpha-D-Glucose 6-phosphate. ATP + alpha-D-Glucose <=> ADP + alpha-D-Glucose 6-phosphate (R01786, EC 2.7.1.2). Catalysed by glucokinase: glk (EJ103_07230).
- UDP-3-O-(3-hydroxytetradecanoyl)-D-glucosamine <=> UDP-2,3-bis(3-hydroxytetradecanoyl)glucosamine. UDP-3-O-(3-hydroxytetradecanoyl)-D-glucosamine + (3R)-3-Hydroxytetradecanoyl-[acyl-carrier protein] <=> UDP-2,3-bis(3-hydroxytetradecanoyl)glucosamine + Acyl-carrier protein (R04550, EC 2.3.1.191). Catalysed by UDP-3-O-[3-hydroxymyristoyl] glucosamine N-acyltransferase: lpxD (EJ103_11205).
- KDO2-lipid IVA <=> Lauroyl-KDO2-lipid IV(A). Dodecanoyl-[acyl-carrier protein] + KDO2-lipid IVA <=> Lauroyl-KDO2-lipid IV(A) + Acyl-carrier protein (R05146, EC 2.3.1.241). Catalysed by Kdo2-lipid IVA lauroyltransferase/acyltransferase: lpxL (EJ103_02745).
- alpha-D-Glucose 6-phosphate <=> beta-D-Glucose 6-phosphate (R02739, EC 5.1.3.15). Catalysed by glucose-6-phosphate 1-epimerase: EJ103_16225.
- Coproporphyrinogen III <=> Protoporphyrinogen IX. Coproporphyrinogen III + 2 S-Adenosyl-L-methionine <=> Protoporphyrinogen IX + 2 CO2 + 2 L-Methionine + 2 5'-Deoxyadenosine (R06895, EC 1.3.98.3). Catalysed by oxygen-independent coproporphyrinogen III oxidase: hemN (EJ103_01470).
- Glycine <=> Ammonia. Glycine + Tetrahydrofolate + NAD+ <=> 5,10-Methylenetetrahydrofolate + Ammonia + CO2 + NADH + H+ (R01221, EC 1.4.1.27). Catalysed by glycine cleavage system T protein (aminomethyltransferase): gcvT (EJ103_13575); glycine cleavage system H protein: gcvH (EJ103_13570).
- 2,5-Diamino-6-(5-phospho-D-ribosylamino)pyrimidin-4(3H)-one <=> 5-Amino-6-(5'-phosphoribosylamino)uracil. 2,5-Diamino-6-(5-phospho-D-ribosylamino)pyrimidin-4(3H)-one + H2O <=> 5-Amino-6-(5'-phosphoribosylamino)uracil + Ammonia (R03459, EC 3.5.4.26). Catalysed by diaminohydroxyphosphoribosylaminopyrimidine deaminase / 5-amino-6-(5-phosphoribosylamino)uracil reductase: ribD (EJ103_03695).
- 5-Amino-6-(5'-phosphoribosylamino)uracil <=> 5-Amino-6-(5'-phospho-D-ribitylamino)uracil. 5-Amino-6-(5'-phospho-D-ribitylamino)uracil + NADP+ <=> 5-Amino-6-(5'-phosphoribosylamino)uracil + NADPH + H+ (R03458, EC 1.1.1.193). Catalysed by diaminohydroxyphosphoribosylaminopyrimidine deaminase / 5-amino-6-(5-phosphoribosylamino)uracil reductase: ribD.
- D-Ribulose 5-phosphate <=> L-3,4-Dihydroxybutan-2-one 4-phosphate. D-Ribulose 5-phosphate <=> L-3,4-Dihydroxybutan-2-one 4-phosphate + Formate (R07281, EC 4.1.99.12). Catalysed by 3,4-dihydroxy 2-butanone 4-phosphate synthase: ribB (EJ103_09950).
- Adenylyl-[sulfur-carrier protein] <=> Thiocarboxy-[sulfur-carrier protein]. [Enzyme]-S-sulfanylcysteine + Adenylyl-[sulfur-carrier protein] + Reduced acceptor <=> AMP + Thiocarboxy-[sulfur-carrier protein] + [Enzyme]-cysteine + Acceptor (R07461, EC 2.8.1.4). Catalysed by tRNA uracil 4-sulfurtransferase: thiI (EJ103_04095).
- Aminoimidazole ribotide <=> 4-Amino-2-methyl-5-(phosphooxymethyl)pyrimidine. Aminoimidazole ribotide + S-Adenosyl-L-methionine <=> 4-Amino-2-methyl-5-(phosphooxymethyl)pyrimidine + 5'-Deoxyadenosine + L-Methionine + Formate + CO (R03472, EC 4.1.99.17). Catalysed by phosphomethylpyrimidine synthase: thiC (EJ103_02380).
- Thiamin monophosphate <=> Thiamin diphosphate. ATP + Thiamin monophosphate <=> ADP + Thiamin diphosphate (R00617, EC 2.7.4.16). Catalysed by thiamine-monophosphate kinase: thiL (EJ103_03720).
- Demethylmenaquinol <=> Menaquinol. Demethylmenaquinol + S-Adenosyl-L-methionine <=> Menaquinol + S-Adenosyl-L-homocysteine (R09736, EC 2.1.1.163). Catalysed by demethylmenaquinone methyltransferase / 2-methoxy-6-polyprenyl-1,4-benzoquinol methylase: ubiE (EJ103_16025).
- 2-Polyprenyl-6-hydroxyphenol <=> 2-Polyprenyl-6-methoxyphenol. 2-Polyprenyl-6-hydroxyphenol + S-Adenosyl-L-methionine <=> 2-Polyprenyl-6-methoxyphenol + S-Adenosyl-L-homocysteine (R08769, EC 2.1.1.222). Catalysed by 2-polyprenyl-6-hydroxyphenyl methylase / 3-demethylubiquinone-9 3-methyltransferase: ubiG (EJ103_07830).
- 2-Methoxy-6-all-trans-polyprenyl-1,4-benzoquinol <=> 5-Methoxy-2-methyl-3-(all-trans-polyprenyl)benzene-1,4-diol. S-Adenosyl-L-methionine + 2-Methoxy-6-all-trans-polyprenyl-1,4-benzoquinol <=> S-Adenosyl-L-homocysteine + 5-Methoxy-2-methyl-3-(all-trans-polyprenyl)benzene-1,4-diol (R09737, EC 2.1.1.201). Catalysed by demethylmenaquinone methyltransferase / 2-methoxy-6-polyprenyl-1,4-benzoquinol methylase: ubiE.
- 3-Demethylubiquinol <=> Ubiquinol. S-Adenosyl-L-methionine + 3-Demethylubiquinol <=> S-Adenosyl-L-homocysteine + Ubiquinol (R12657, EC 2.1.1.64). Catalysed by 2-polyprenyl-6-hydroxyphenyl methylase / 3-demethylubiquinone-9 3-methyltransferase: ubiG.
- L-Aspartate 4-semialdehyde <=> (2S,4S)-4-Hydroxy-2,3,4,5-tetrahydrodipicolinate. L-Aspartate 4-semialdehyde + Pyruvate <=> (2S,4S)-4-Hydroxy-2,3,4,5-tetrahydrodipicolinate + H2O (R10147, EC 4.3.3.7). Catalysed by 4-hydroxy-tetrahydrodipicolinate synthase: dapA (EJ103_17265).
- L-Homoserine <=> O-Succinyl-L-homoserine. Succinyl-CoA + L-Homoserine <=> CoA + O-Succinyl-L-homoserine (R01777, EC 2.3.1.46). Catalysed by homoserine O-succinyltransferase/O-acetyltransferase: metA (EJ103_04430).
- O-Succinyl-L-homoserine <=> L-Cystathionine. O-Succinyl-L-homoserine + L-Cysteine <=> L-Cystathionine + Succinate (R03260, EC 2.5.1.48). Catalysed by cystathionine gamma-synthase: metB (EJ103_01610).
- L-Homoserine <=> O-Phospho-L-homoserine. ATP + L-Homoserine <=> ADP + O-Phospho-L-homoserine (R01771, EC 2.7.1.39). Catalysed by homoserine kinase: EJ103_03675.
- Cob(II)yrinate a,c diamide <=> Adenosyl cobyrinate a,c diamide. 2 ATP + 2 Cob(II)yrinate a,c diamide + [Reduced NADPH---hemoprotein reductase] <=> 2 Triphosphate + 2 Adenosyl cobyrinate a,c diamide + [Oxidized NADPH---hemoprotein reductase] (R12184, EC 2.5.1.17). Catalysed by cob(I)alamin adenosyltransferase: cobO (EJ103_02890).
- trans-Cinnamate <=> cis-3-(3-Carboxyethenyl)-3,5-cyclohexadiene-1,2-diol. trans-Cinnamate + Oxygen + NADH + H+ <=> cis-3-(3-Carboxyethenyl)-3,5-cyclohexadiene-1,2-diol + NAD+ (R06783, EC 1.14.12.19). Catalysed by 3-phenylpropionate/trans-cinnamate dioxygenase ferredoxin reductase component: EJ103_09330.
- 5-Carboxy-2-pentenoyl-CoA <=> (3S)-3-Hydroxyadipyl-CoA. 5-Carboxy-2-pentenoyl-CoA + H2O <=> (3S)-3-Hydroxyadipyl-CoA (R06942, EC 4.2.1.17). Catalysed by 3-hydroxyacyl-CoA dehydrogenase / enoyl-CoA hydratase / 3-hydroxybutyryl-CoA epimerase: fadJ; 3-hydroxyacyl-CoA dehydrogenase / enoyl-CoA hydratase / 3-hydroxybutyryl-CoA epimerase / enoyl-CoA isomerase: fadB.
- (3S)-3-Hydroxyadipyl-CoA <=> 3-Oxoadipyl-CoA. (3S)-3-Hydroxyadipyl-CoA + NAD+ <=> 3-Oxoadipyl-CoA + NADH + H+ (R06941, EC 1.1.1.35). Catalysed by 3-hydroxyacyl-CoA dehydrogenase / enoyl-CoA hydratase / 3-hydroxybutyryl-CoA epimerase: fadJ; 3-hydroxyacyl-CoA dehydrogenase / enoyl-CoA hydratase / 3-hydroxybutyryl-CoA epimerase / enoyl-CoA isomerase: fadB.
- 3-Oxoadipyl-CoA <=> Succinyl-CoA. Succinyl-CoA + Acetyl-CoA <=> CoA + 3-Oxoadipyl-CoA (R00829, EC 2.3.1.16). Catalysed by acetyl-CoA acyltransferase: fadA, fadI.
- 2-Methylcitrate <=> 2-Methyl-trans-aconitate. 2-Methylcitrate <=> 2-Methyl-trans-aconitate + H2O (R11263, EC 4.2.1.117). Catalysed by 2-methylcitrate dehydratase (2-methyl-trans-aconitate forming): acnD (EJ103_06885).
- 2-Methyl-trans-aconitate <=> (Z)-But-2-ene-1,2,3-tricarboxylate (R11264, EC 5.3.3.-). Catalysed by 2-methylaconitate isomerase: prpF (EJ103_06890).
- (Z)-But-2-ene-1,2,3-tricarboxylate <=> (2S,3R)-3-Hydroxybutane-1,2,3-tricarboxylate. (2S,3R)-3-Hydroxybutane-1,2,3-tricarboxylate <=> (Z)-But-2-ene-1,2,3-tricarboxylate + H2O (R04425, EC 4.2.1.99). Catalysed by aconitate hydratase 2 / 2-methylisocitrate dehydratase: acnB; aconitate hydratase A / 2-methylisocitrate dehydratase: acnA.
- 3-Methylglutaconyl-CoA <=> (S)-3-Hydroxy-3-methylglutaryl-CoA. (S)-3-Hydroxy-3-methylglutaryl-CoA <=> 3-Methylglutaconyl-CoA + H2O (R02085, EC 4.2.1.18). Catalysed by methylglutaconyl-CoA hydratase: EJ103_07990.
- Oxaloacetate <=> L-Aspartate. L-Aspartate + 2-Oxoglutarate <=> Oxaloacetate + L-Glutamate (R00355, EC 2.6.1.1). Catalysed by aspartate aminotransferase: EJ103_05050.
- N-Acetyl-L-glutamate <=> N-Acetyl-L-glutamate 5-phosphate. ATP + N-Acetyl-L-glutamate <=> ADP + N-Acetyl-L-glutamate 5-phosphate (R02649, EC 2.7.2.8). Catalysed by acetylglutamate kinase: argB (EJ103_04025).
- N-Acetyl-L-citrulline <=> L-Citrulline. N-Acetyl-L-citrulline + H2O <=> Acetate + L-Citrulline (R09107, EC 3.5.1.16). Catalysed by acetylornithine deacetylase: EJ103_04015.
- 3-Methyl-2-oxobutanoic acid <=> 2-Dehydropantoate. 5,10-Methylenetetrahydrofolate + 3-Methyl-2-oxobutanoic acid + H2O <=> Tetrahydrofolate + 2-Dehydropantoate (R01226, EC 2.1.2.11). Catalysed by 3-methyl-2-oxobutanoate hydroxymethyltransferase: panB (EJ103_13100).
- 3-Dehydroquinate <=> 3-Dehydroshikimate. 3-Dehydroquinate <=> 3-Dehydroshikimate + H2O (R03084, EC 4.2.1.10). Catalysed by 3-dehydroquinate dehydratase II: aroQ (EJ103_14940).
- Shikimate <=> Shikimate 3-phosphate. ATP + Shikimate <=> ADP + Shikimate 3-phosphate (R02412, EC 2.7.1.71). Catalysed by shikimate kinase: EJ103_01650.
- Shikimate 3-phosphate <=> 5-O-(1-Carboxyvinyl)-3-phosphoshikimate. Phosphoenolpyruvate + Shikimate 3-phosphate <=> Orthophosphate + 5-O-(1-Carboxyvinyl)-3-phosphoshikimate (R03460, EC 2.5.1.19). Catalysed by 3-phosphoshikimate 1-carboxyvinyltransferase: aroA (EJ103_07845).
- Acetate <=> Acetyl-CoA. ATP + Acetate + CoA <=> AMP + Diphosphate + Acetyl-CoA (R00235, EC 6.2.1.1). Catalysed by acetyl-CoA synthetase: acs (EJ103_12615).
- 2-Dehydro-3-deoxy-D-gluconate <=> 2-Dehydro-3-deoxy-6-phospho-D-gluconate. ATP + 2-Dehydro-3-deoxy-D-gluconate <=> ADP + 2-Dehydro-3-deoxy-6-phospho-D-gluconate (R01541, EC 2.7.1.45). Catalysed by 2-dehydro-3-deoxygluconokinase: EJ103_10660.
- Thiamin monophosphate <=> Thiamine. Thiamin monophosphate + H2O <=> Thiamine + Orthophosphate (R02135, EC 3.1.3.1, 3.1.3.100). Catalysed by alkaline phosphatase: EJ103_16290; ribosome biogenesis GTPase / thiamine phosphate phosphatase: rsgA (EJ103_02415).
- UDP-N-acetyl-alpha-D-glucosamine <=> UDP-2-acetamido-4-dehydro-2,6-dideoxyglucose. UDP-N-acetyl-alpha-D-glucosamine <=> UDP-2-acetamido-4-dehydro-2,6-dideoxyglucose + H2O (R10266, EC 4.2.1.135). Catalysed by UDP-N-acetylglucosamine 4,6-dehydratase: EJ103_02055.
- L-Histidine <=> Urocanate. L-Histidine <=> Urocanate + Ammonia (R01168, EC 4.3.1.3). Catalysed by histidine ammonia-lyase: hutH (EJ103_01520).
- 7,8-Diaminononanoate <=> Dethiobiotin. ATP + 7,8-Diaminononanoate + CO2 <=> ADP + Orthophosphate + Dethiobiotin (R03182, EC 6.3.3.3). Catalysed by dethiobiotin synthetase: bioD (EJ103_08515).
- Dethiobiotin <=> Biotin. Dethiobiotin + Sulfur donor + 2 S-Adenosyl-L-methionine + 2 e- + 2 H+ <=> Biotin + 2 L-Methionine + 2 5'-Deoxyadenosine (R01078, EC 2.8.1.6). Catalysed by biotin synthase: bioB (EJ103_08530).
- 5-Hydroxyisourate <=> 5-Hydroxy-2-oxo-4-ureido-2,5-dihydro-1H-imidazole-5-carboxylate. 5-Hydroxyisourate + H2O <=> 5-Hydroxy-2-oxo-4-ureido-2,5-dihydro-1H-imidazole-5-carboxylate (R06601, EC 3.5.2.17). Catalysed by 5-hydroxyisourate hydrolase: uraH (EJ103_18795).
- (S)-Allantoin <=> Allantoate. (S)-Allantoin + H2O <=> Allantoate (R02425, EC 3.5.2.5). Catalysed by allantoinase: puuE (EJ103_18810).
- Starch <=> Maltodextrin. Starch + n H2O <=> (n+1) Maltodextrin (R11261, EC 3.2.1.68). Catalysed by isoamylase: glgX (EJ103_17135).
- L-Threonine <=> 2-Oxobutanoate. L-Threonine <=> 2-Oxobutanoate + Ammonia (R00996, EC 4.3.1.19). Catalysed by threonine dehydratase: ilvA (EJ103_01385).
- S-Adenosyl-L-homocysteine <=> S-Ribosyl-L-homocysteine. S-Adenosyl-L-homocysteine + H2O <=> S-Ribosyl-L-homocysteine + Adenine (R00194, EC 3.2.2.9). Catalysed by adenosylhomocysteine nucleosidase: mtnN.
- dTMP <=> dTDP. ATP + dTMP <=> ADP + dTDP (R02094, EC 2.7.4.9). Catalysed by dTMP kinase: EJ103_06725.
- Chorismate <=> Anthranilate. Chorismate + Ammonia <=> Anthranilate + Pyruvate + H2O (R00985, EC 4.1.3.27). Catalysed by anthranilate synthase component II: EJ103_09505.
- Chorismate <=> Anthranilate. Chorismate + L-Glutamine <=> Anthranilate + Pyruvate + L-Glutamate (R00986, EC 4.1.3.27). Catalysed by anthranilate synthase component II: EJ103_09505.
- N-Acetylornithine <=> L-Ornithine. N-Acetylornithine + H2O <=> Acetate + L-Ornithine (R00669, EC 3.5.1.16). Catalysed by acetylornithine deacetylase: EJ103_04015.
- Iminoaspartate <=> Quinolinate. Quinolinate + 2 H2O + Orthophosphate <=> Iminoaspartate + Glycerone phosphate (R04292, EC 2.5.1.72). Catalysed by quinolinate synthase: nadA (EJ103_06380).
- L-Aspartate <=> beta-Alanine. L-Aspartate <=> beta-Alanine + CO2 (R00489, EC 4.1.1.11). Catalysed by aspartate 1-decarboxylase: panP (EJ103_04010).
- O-Phospho-L-homoserine <=> L-Threonine. O-Phospho-L-homoserine + H2O <=> L-Threonine + Orthophosphate (R01466, EC 4.2.3.1). Catalysed by threonine synthase: EJ103_03680.
- L-Serine <=> Pyruvate. L-Serine <=> Pyruvate + Ammonia (R00220, EC 4.3.1.19). Catalysed by threonine dehydratase: ilvA.
- 8-Amino-7-(carboxyamino)nonanoate <=> Dethiobiotin. 8-Amino-7-(carboxyamino)nonanoate + ATP <=> Dethiobiotin + ADP + Orthophosphate (R12934, EC 6.3.3.3). Catalysed by dethiobiotin synthetase: bioD.
- L-Histidine <=> Hercynine. L-Histidine + 3 S-Adenosyl-L-methionine + H+ <=> Hercynine + 3 S-Adenosyl-L-homocysteine (R01169, EC 2.1.1.44). Catalysed by L-histidine Nalpha-methyltransferase: egtD (EJ103_07930).
- Decaprenol phosphate + UDP-N-acetyl-D-glucosamine <=> GlcNAc-pyrophosphoryldecaprenol. UDP-N-acetyl-D-glucosamine + Decaprenol phosphate <=> UMP + GlcNAc-pyrophosphoryldecaprenol (R12075, EC 2.7.8.35). Catalysed by UDP-GlcNAc:undecaprenyl-phosphate/decaprenyl-phosphate GlcNAc-1-phosphate transferase: wecA (EJ103_02110).
- AMP <=> ADP. ATP + AMP <=> 2 ADP (R00127, EC 2.7.4.3). Catalysed by adenylate kinase: EJ103_10090.
- IMP <=> Xanthosine 5'-phosphate. IMP + NAD+ + H2O <=> Xanthosine 5'-phosphate + NADH + H+ (R01130, EC 1.1.1.205). Catalysed by IMP dehydrogenase: guaB (EJ103_12880).
- UTP <=> CTP. ATP + UTP + Ammonia <=> ADP + Orthophosphate + CTP (R00571, EC 6.3.4.2). Catalysed by CTP synthase: EJ103_12385.
- UTP <=> CTP. ATP + UTP + L-Glutamine + H2O <=> ADP + Orthophosphate + CTP + L-Glutamate (R00573, EC 6.3.4.2). Catalysed by CTP synthase: EJ103_12385.
- [Protein]-S8-aminomethyldihydrolipoyllysine + Tetrahydrofolate <=> Dihydrolipoylprotein + 5,10-Methylenetetrahydrofolate + Ammonia (R04125, EC 2.1.2.10). Catalysed by glycine cleavage system T protein (aminomethyltransferase): gcvT.
- sn-Glycerol 3-phosphate <=> 1-Acyl-sn-glycerol 3-phosphate. sn-Glycerol 3-phosphate + Acyl-CoA <=> 1-Acyl-sn-glycerol 3-phosphate + CoA (R00851, EC 2.3.1.15). Catalysed by glycerol-3-phosphate O-acyltransferase: plsB (EJ103_00830).
- D-glycero-alpha-D-manno-Heptose 1,7-bisphosphate <=> D-glycero-alpha-D-manno-Heptose 1-phosphate. D-glycero-alpha-D-manno-Heptose 1,7-bisphosphate + H2O <=> D-glycero-alpha-D-manno-Heptose 1-phosphate + Orthophosphate (R09771, EC 3.1.3.83). Catalysed by D-glycero-D-manno-heptose 1,7-bisphosphate phosphatase: EJ103_03890.
- Phenylpyruvate <=> L-Phenylalanine. L-Phenylalanine + 2-Oxoglutarate <=> Phenylpyruvate + L-Glutamate (R00694, EC 2.6.1.1). Catalysed by aspartate aminotransferase: EJ103_05050.
- Phosphatidylserine <=> Phosphatidylethanolamine. Phosphatidylserine <=> Phosphatidylethanolamine + CO2 (R02055, EC 4.1.1.65). Catalysed by phosphatidylserine decarboxylase: psd (EJ103_02410).
- L-Ornithine <=> Putrescine. L-Ornithine <=> Putrescine + CO2 (R00670, EC 4.1.1.17). Catalysed by ornithine decarboxylase: EJ103_17195.
- Choline <=> Betaine aldehyde. Choline + Acceptor <=> Betaine aldehyde + Reduced acceptor (R01025, EC 1.1.99.1). Catalysed by choline dehydrogenase: betA (EJ103_17225).
- Nitrite <=> Ammonia. Ammonia + 3 NAD+ + 2 H2O <=> Nitrite + 3 NADH + 3 H+ (R00787, EC 1.7.1.15). Catalysed by nitrite reductase (NADH) small subunit: nirD (EJ103_09400).
- Starch <=> D-Glucose 1-phosphate. Starch + Orthophosphate <=> Amylose + D-Glucose 1-phosphate (R02111, EC 2.4.1.1). Catalysed by 4-alpha-glucanotransferase: malQ (EJ103_17145).
- UDP-glucuronate <=> UDP-D-galacturonate (R01385, EC 5.1.3.6). Catalysed by UDP-glucuronate 4-epimerase: EJ103_06775.
- Hexadecanoic acid <=> Palmitoyl-CoA. ATP + Hexadecanoic acid + CoA <=> AMP + Palmitoyl-CoA + Diphosphate (R01280, EC 6.2.1.3). Catalysed by long-chain-fatty-acid---CoA ligase: fadD (EJ103_16810).
- 2-Oxoadipate <=> Glutaryl-CoA. 2-Oxoadipate + CoA + NAD+ <=> Glutaryl-CoA + CO2 + NADH + H+ (R01933, EC 1.2.1.-). Catalysed by 2-oxoglutarate dehydrogenase E2 component (dihydrolipoamide succinyltransferase): odhB (EJ103_08730).
- Malonyl-[acyl-carrier protein] + Hexadecanoyl-[acp] <=> 3-Oxostearoyl-[acp]. Hexadecanoyl-[acp] + Malonyl-[acyl-carrier protein] <=> 3-Oxostearoyl-[acp] + Acyl-carrier protein + CO2 (R07762, EC 2.3.1.179). Catalysed by 3-oxoacyl-[acyl-carrier-protein] synthase II: fabF.
- 3-Oxostearoyl-[acp] <=> (3R)-3-Hydroxyoctadecanoyl-[acyl-carrier protein]. 3-Oxostearoyl-[acp] + NADPH + H+ <=> (3R)-3-Hydroxyoctadecanoyl-[acyl-carrier protein] + NADP+ (R07763, EC 1.1.1.100). Catalysed by 3-oxoacyl-[acyl-carrier protein] reductase: fabG.
- (3R)-3-Hydroxyoctadecanoyl-[acyl-carrier protein] <=> (2E)-Octadecenoyl-[acp]. (3R)-3-Hydroxyoctadecanoyl-[acyl-carrier protein] <=> (2E)-Octadecenoyl-[acp] + H2O (R07764, EC 2.3.1.-, 4.2.1.-). Catalysed by 3-hydroxyacyl-[acyl-carrier-protein] dehydratase: fabZ.
- Retinol <=> Retinal. Retinol + NAD+ <=> Retinal + NADH + H+ (R02124, EC 1.1.1.1). Catalysed by S-(hydroxymethyl)glutathione dehydrogenase / alcohol dehydrogenase: EJ103_07640.
- (S)-3-Hydroxybutanoyl-CoA <=> (R)-3-Hydroxybutanoyl-CoA (R03276, EC 5.1.2.3). Catalysed by 3-hydroxyacyl-CoA dehydrogenase / enoyl-CoA hydratase / 3-hydroxybutyryl-CoA epimerase: fadJ; 3-hydroxyacyl-CoA dehydrogenase / enoyl-CoA hydratase / 3-hydroxybutyryl-CoA epimerase / enoyl-CoA isomerase: fadB.
- Propanoyl-CoA <=> Propanoyl phosphate. Propanoyl-CoA + Orthophosphate <=> Propanoyl phosphate + CoA (R00921, EC 2.3.1.8). Catalysed by phosphate acetyltransferase: EJ103_07100.
- Propanoyl-CoA <=> 2-Methylacetoacetyl-CoA. Propanoyl-CoA + Acetyl-CoA <=> CoA + 2-Methylacetoacetyl-CoA (R00927, EC 2.3.1.16). Catalysed by acetyl-CoA acyltransferase: fadA, fadI.
- 2-Oxoglutaramate <=> 2-Oxoglutarate. 2-Oxoglutaramate + H2O <=> 2-Oxoglutarate + Ammonia (R00269, EC 3.5.1.3). Catalysed by omega-amidase: EJ103_15975.
- L-Glutamate <=> (S)-1-Pyrroline-5-carboxylate. (S)-1-Pyrroline-5-carboxylate + NAD+ + 2 H2O <=> L-Glutamate + NADH + H+ (R00707, EC 1.2.1.88). Catalysed by RHH-type transcriptional regulator, proline utilization regulon repressor / proline dehydrogenase / delta 1-pyrroline-5-carboxylate dehydrogenase: putA.
- (4R)-4-Hydroxy-2-oxoglutarate <=> L-erythro-4-Hydroxyglutamate. L-erythro-4-Hydroxyglutamate + 2-Oxoglutarate <=> (4R)-4-Hydroxy-2-oxoglutarate + L-Glutamate (R05052, EC 2.6.1.1). Catalysed by aspartate aminotransferase: EJ103_05050.
- L-erythro-4-Hydroxyglutamate <=> L-1-Pyrroline-3-hydroxy-5-carboxylate. L-1-Pyrroline-3-hydroxy-5-carboxylate + NAD+ + 2 H2O <=> L-erythro-4-Hydroxyglutamate + NADH + H+ (R04444, EC 1.2.1.88). Catalysed by RHH-type transcriptional regulator, proline utilization regulon repressor / proline dehydrogenase / delta 1-pyrroline-5-carboxylate dehydrogenase: putA.
- L-erythro-4-Hydroxyglutamate <=> L-1-Pyrroline-3-hydroxy-5-carboxylate. L-1-Pyrroline-3-hydroxy-5-carboxylate + NADP+ + 2 H2O <=> L-erythro-4-Hydroxyglutamate + NADPH + H+ (R04445, EC 1.2.1.88). Catalysed by RHH-type transcriptional regulator, proline utilization regulon repressor / proline dehydrogenase / delta 1-pyrroline-5-carboxylate dehydrogenase: putA.
- L-erythro-4-Hydroxyglutamate <=> L-4-Hydroxyglutamate semialdehyde. L-erythro-4-Hydroxyglutamate + NADH + H+ <=> L-4-Hydroxyglutamate semialdehyde + NAD+ + H2O (R05051, EC 1.2.1.88). Catalysed by RHH-type transcriptional regulator, proline utilization regulon repressor / proline dehydrogenase / delta 1-pyrroline-5-carboxylate dehydrogenase: putA.
- Glycine <=> L-2-Amino-3-oxobutanoic acid. Acetyl-CoA + Glycine <=> CoA + L-2-Amino-3-oxobutanoic acid (R00371, EC 2.3.1.29). Catalysed by glycine C-acetyltransferase: EJ103_03895.
- Acetate <=> Acetyl adenylate. ATP + Acetate <=> Diphosphate + Acetyl adenylate (R00316, EC 6.2.1.1). Catalysed by acetyl-CoA synthetase: acs.
- Acetyl adenylate <=> Acetyl-CoA. Acetyl adenylate + CoA <=> AMP + Acetyl-CoA (R00236, EC 6.2.1.1). Catalysed by acetyl-CoA synthetase: acs.
- Acetaldehyde <=> Acetate. Acetaldehyde + NADP+ + H2O <=> Acetate + NADPH + H+ (R00711, EC 1.2.1.-). Catalysed by aldehyde dehydrogenase: EJ103_18510.
- Pyruvate <=> Acetyl-CoA. Pyruvate + CoA + NAD+ <=> Acetyl-CoA + CO2 + NADH + H+ (R00209, EC 1.2.1.104). Catalysed by pyruvate dehydrogenase E1 component: aceE (EJ103_14305); pyruvate dehydrogenase E2 component (dihydrolipoyllysine-residue acetyltransferase): EJ103_14300.
- L-Cysteate <=> 3-Sulfopyruvate. L-Cysteate + 2-Oxoglutarate <=> 3-Sulfopyruvate + L-Glutamate (R02433, EC 2.6.1.1). Catalysed by aspartate aminotransferase: EJ103_05050.
- D-Alanine <=> D-Alanyl-D-alanine. ATP + 2 D-Alanine <=> ADP + Orthophosphate + D-Alanyl-D-alanine (R01150, EC 6.3.2.4). Catalysed by D-alanine-D-alanine ligase: EJ103_13720.
- 3-Sulfinylpyruvate <=> 3-Sulfino-L-alanine. 3-Sulfino-L-alanine + 2-Oxoglutarate <=> 3-Sulfinylpyruvate + L-Glutamate (R02619, EC 2.6.1.1). Catalysed by aspartate aminotransferase: EJ103_05050.
- Mercaptopyruvate <=> L-Cysteine. L-Cysteine + 2-Oxoglutarate <=> Mercaptopyruvate + Glutamate (R00896, EC 2.6.1.1). Catalysed by aspartate aminotransferase: EJ103_05050.
- Phosphoenolpyruvate <=> Pyruvate. Nucleoside triphosphate + Pyruvate <=> NDP + Phosphoenolpyruvate (R02320, EC 2.7.1.40). Catalysed by pyruvate kinase: pyk.
- Oxaloacetate <=> Pyruvate. Oxaloacetate + 2 Sodium cation <=> Pyruvate + CO2 + 2 Sodium cation (R12212, EC 7.2.4.2). Catalysed by oxaloacetate decarboxylase (Na+ extruding) subunit alpha: oadA (EJ103_03125).
- 2-Oxoglutarate <=> Succinyl-CoA. 2-Oxoglutarate + CoA + NAD+ <=> Succinyl-CoA + CO2 + NADH + H+ (R08549, EC 1.2.1.105). Catalysed by 2-oxoglutarate dehydrogenase E2 component (dihydrolipoamide succinyltransferase): odhB.
- 2-Methylprop-2-enoyl-CoA <=> (S)-3-Hydroxyisobutyryl-CoA. 2-Methylprop-2-enoyl-CoA + H2O <=> (S)-3-Hydroxyisobutyryl-CoA (R04224, EC 4.2.1.17). Catalysed by 3-hydroxyacyl-CoA dehydrogenase / enoyl-CoA hydratase / 3-hydroxybutyryl-CoA epimerase: fadJ; 3-hydroxyacyl-CoA dehydrogenase / enoyl-CoA hydratase / 3-hydroxybutyryl-CoA epimerase / enoyl-CoA isomerase: fadB.
- (S)-3-Hydroxyisobutyrate <=> (S)-Methylmalonate semialdehyde. (S)-3-Hydroxyisobutyrate + NAD+ <=> (S)-Methylmalonate semialdehyde + NADH + H+ (R05066, EC 1.1.1.31). Catalysed by 3-hydroxyisobutyrate dehydrogenase: mmsB (EJ103_08035).
- Phenylpyruvate <=> 2-Hydroxyphenylacetate. Phenylpyruvate + Oxygen <=> 2-Hydroxyphenylacetate + CO2 (R01372, EC 1.13.11.27). Catalysed by 4-hydroxyphenylpyruvate dioxygenase: hppD.
- L-Phenylalanine <=> 2-Phenylacetamide. L-Phenylalanine + Oxygen <=> 2-Phenylacetamide + CO2 (R00698, EC 1.11.1.21). Catalysed by catalase-peroxidase: katG (EJ103_19665).
- Mandelonitrile <=> Prunasin. Prunasin + H2O <=> Mandelonitrile + D-Glucose (R02558, EC 3.2.1.21). Catalysed by beta-glucosidase: EJ103_09595.
- Prunasin <=> Amygdalin. Prunasin + D-Glucose <=> Amygdalin + H2O (R02985, EC 3.2.1.21). Catalysed by beta-glucosidase: EJ103_09595.
- Quercetin <=> Isoquercitrin. Isoquercitrin + H2O <=> Quercetin + beta-D-Glucose (R13065, EC 3.2.1.21). Catalysed by beta-glucosidase: EJ103_09595.
- 4-Coumaryl alcohol <=> p-Hydroxyphenyl lignin (R04007, EC 1.11.1.21). Catalysed by catalase-peroxidase: katG.
- Coniferyl alcohol <=> Guaiacyl lignin (R02596, EC 1.11.1.21). Catalysed by catalase-peroxidase: katG.
- Sinapyl alcohol <=> Syringyl lignin (R03919, EC 1.11.1.21). Catalysed by catalase-peroxidase: katG.
- Itaconate <=> Itaconyl-CoA. ATP + Itaconate + CoA <=> ADP + Orthophosphate + Itaconyl-CoA (R02404, EC 6.2.1.5). Catalysed by succinyl-CoA synthetase alpha subunit: sucD.
- GTP <=> Guanosine 3'-diphosphate 5'-triphosphate. ATP + GTP <=> AMP + Guanosine 3'-diphosphate 5'-triphosphate (R00429, EC 2.7.6.5). Catalysed by GTP diphosphokinase / guanosine-3',5'-bis(diphosphate) 3'-diphosphatase: EJ103_15105.
- Guanosine 3',5'-bis(diphosphate) <=> GDP. Guanosine 3',5'-bis(diphosphate) + H2O <=> GDP + Diphosphate (R00336, EC 3.1.7.2). Catalysed by GTP diphosphokinase / guanosine-3',5'-bis(diphosphate) 3'-diphosphatase: EJ103_15105.
- GDP <=> GTP. GTP + Pyruvate <=> GDP + Phosphoenolpyruvate (R00430, EC 2.7.1.40). Catalysed by pyruvate kinase: pyk.
- GTP <=> 3',5'-Cyclic GMP. GTP <=> 3',5'-Cyclic GMP + Diphosphate (R00434, EC 4.6.1.1). Catalysed by adenylate cyclase: EJ103_01970.
- Xanthosine 5'-phosphate <=> Xanthosine. Xanthosine 5'-phosphate + H2O <=> Xanthosine + Orthophosphate (R02719, EC 3.1.3.5). Catalysed by 5'/3'-nucleotidase: surE.
- Xanthosine <=> Xanthine. Xanthosine + Orthophosphate <=> Xanthine + alpha-D-Ribose 1-phosphate (R02297, EC 2.4.2.1). Catalysed by purine-nucleoside phosphorylase: deoD.
- Deoxyguanosine <=> dGMP. dGMP + H2O <=> Deoxyguanosine + Orthophosphate (R01968, EC 3.1.3.5). Catalysed by 5'/3'-nucleotidase: surE.
- Deoxyguanosine <=> Guanine. Deoxyguanosine + Orthophosphate <=> Guanine + 2-Deoxy-D-ribose 1-phosphate (R01969, EC 2.4.2.1). Catalysed by purine-nucleoside phosphorylase: deoD.
- Tetrahydrofolate <=> 10-Formyltetrahydrofolate. 10-Formyltetrahydrofolate + H2O <=> Formate + Tetrahydrofolate (R00944, EC 3.5.1.10). Catalysed by formyltetrahydrofolate deformylase: purU (EJ103_12600).
- Tetrahydrofolate <=> 5,10-Methenyltetrahydrofolate. 5'-Phosphoribosylglycinamide + 5,10-Methenyltetrahydrofolate + H2O <=> 5'-Phosphoribosyl-N-formylglycinamide + Tetrahydrofolate (R04326, EC 2.1.2.2). Catalysed by phosphoribosylglycinamide formyltransferase 1: EJ103_05920.
- Thiosulfate <=> Sulfite. Thiosulfate + Cyanide ion <=> Sulfite + Thiocyanate (R01931, EC 2.8.1.1). Catalysed by thiosulfate sulfurtransferase: glpE (EJ103_03905).
